A KEGG organism pathway
Organism: Bacillus cereus E33L (Prokaryotes > Bacteria > Bacilli > Bacillus)
Genes are placed on KEGG's reference pathway by orthology. The organism may not use every step.

Reactions:
* 3-Oxo-OPC8-CoA => OPC6-CoA. OPC6-CoA + Acetyl-CoA <=> CoA + 3-Oxo-OPC8-CoA (R07891, EC 2.3.1.16). Catalysed by acetyl-CoA acyltransferase: acaB (BCE33L4733).
* 3-Oxo-OPC6-CoA => OPC4-CoA. OPC4-CoA + Acetyl-CoA <=> CoA + 3-Oxo-OPC6-CoA (R07895, EC 2.3.1.16). Catalysed by acetyl-CoA acyltransferase: acaB.
* 3-Oxo-OPC4-CoA => (+)-7-Isojasmonic acid CoA. (+)-7-Isojasmonic acid CoA + Acetyl-CoA <=> CoA + 3-Oxo-OPC4-CoA (R07899, EC 2.3.1.16). Catalysed by acetyl-CoA acyltransferase: acaB.

This pathway is alpha-Linolenic acid metabolism - Bacillus cereus E33L.
KEGG pathway bcz00592
Class: Metabolism > Lipid metabolism
